De Novo Triacylglycerol Biosynthesis TG(18:1(9Z)/18:2(9Z,12Z)/20:4(8Z,11Z,14Z,17Z)) (SMP0066405, PW067415)

Organism: Mus musculus
Category: Metabolic

Description:
A triglyceride (TG, triacylglycerol, TAG, or triacylglyceride) is an ester derived from glycerol and three fatty acids. Triglycerides are the main constituents of body fat in humans and other animals, as well as vegetable fat. They are also present in the blood to enable the bidirectional transference of adipose fat and blood glucose from the liver, and are a major component of human skin oils (Wikipedia). De novo biosynthesis of triglycerides is also known as the phosphatidic acid pathway, and it is mainly associated with the liver and adipose tissue. All membrane-localized enzymes are coloured dark green in the image. First, dihydroxyacetone phosphate (or glycerone phosphate) from glycolysis is used by the cytosolic enzyme glycerol-3-phosphate dehydrogenase [NAD(+)] to synthesize sn-glycerol 3-phosphate. Second, the mitochondrial outer membrane enzyme glycerol-3-phosphate acyltransferase esterifies an acyl-group to the sn-1 position of sn-glycerol 3-phosphate to form 1-acyl-sn-glycerol 3-phosphate (lysophosphatidic acid or LPA). The next three steps are localized to the endoplasmic reticulum membrane. The enzyme 1-acyl-sn-glycerol-3-phosphate acyltransferase converts LPA into phosphatidic acid (1,2-diacyl-sn-glycerol 3-phosphate) by esterifying an acyl-group to the sn-2 position of the glycerol backbone. Next, magnesium-dependent phosphatidate phosphatase catalyzes the conversion of phosphatidic acid into diacylglycerol. Last, the enzyme diacylglycerol O-acyltransferase synthesizes triacylglycerol from diacylglycerol and a fatty acyl-CoA.

Reactions:
1. NADH + Dihydroxyacetone phosphate + Hydrogen Ion => NAD + Glycerol 3-phosphate; catalysed by Glycerol-3-phosphate dehydrogenase [NAD(+)], cytoplasmic (Gpd1)
2. Oleoyl-CoA + Glycerol 3-phosphate => Coenzyme A + LPA(18:1(9Z)/0:0); catalysed by Glycerol-3-phosphate acyltransferase 1, mitochondrial (Gpam)
3. Transport: LPA(18:1(9Z)/0:0) [Mitochondrial Outer Membrane] => LPA(18:1(9Z)/0:0) [Endoplasmic Reticulum Membrane]
4. Linoleoyl-CoA + LPA(18:1(9Z)/0:0) => Coenzyme A + PA(18:1(9Z)/18:2(9Z,12Z)); catalysed by 1-acyl-sn-glycerol-3-phosphate acyltransferase beta (Agpat2)
5. Water + PA(18:1(9Z)/18:2(9Z,12Z)) => DG(18:1(9Z)/18:2(9Z,12Z)/0:0) + Phosphate; catalysed by Phosphatidate phosphatase LPIN1 (Lpin1)
6. DG(18:1(9Z)/18:2(9Z,12Z)/0:0) + Eicosatetraenoyl-CoA => Coenzyme A + TG(18:1(9Z)/18:2(9Z,12Z)/20:4(8Z,11Z,14Z,17Z)); catalysed by Diacylglycerol O-acyltransferase 1 (Dgat1)

Linked pathways:
Glycolysis via Dihydroxyacetone phosphate

Proteins:
Diacylglycerol O-acyltransferase 1 (Dgat1, Q9Z2A7); Glycerol-3-phosphate acyltransferase 1, mitochondrial (Gpam, Q61586); Phosphatidate phosphatase LPIN1 (Lpin1, Q91ZP3); 1-acyl-sn-glycerol-3-phosphate acyltransferase beta (Agpat2, Q8K3K7); Glycerol-3-phosphate dehydrogenase [NAD(+)], cytoplasmic (Gpd1, P13707)

Metabolites:
Coenzyme A; DG(18:1(9Z)/18:2(9Z,12Z)/0:0); Dihydroxyacetone phosphate; Eicosatetraenoyl-CoA; Glycerol 3-phosphate; Hydrogen Ion; LPA(18:1(9Z)/0:0); Linoleoyl-CoA; NAD; NADH; Oleoyl-CoA; PA(18:1(9Z)/18:2(9Z,12Z)); Phosphate; TG(18:1(9Z)/18:2(9Z,12Z)/20:4(8Z,11Z,14Z,17Z)); Water